Pyrimidine synthesis in Escherichia coli MS 146 1
Subsystem of AGORA2 Escherichia coli MS 146 1, a genome-scale metabolic model of Escherichia coli MS 146 1, version 2.01. It holds 23 reactions and 22 genes.

- 2 ATP + L-glutamine + H2O + Bicarbonate -> 2 ADP + Carbamoyl phosphate + L-glutamate + 2 H+ + phosphate in the cytosol. Carbamoyl-Phosphate Synthase (Glutamine-Hydrolysing) (EC 6.3.5.5), encoded by 749540.3.4677_1.peg or 749540.3.4678_4.peg.
- L-aspartate + Carbamoyl phosphate -> N-Carbamoyl-L-aspartate + H+ + phosphate in the cytosol. aspartate carbamoyltransferase (EC 2.1.3.2), encoded by 749540.3.3148_5.peg.
- (S)-dihydroorotate + H2O <-> N-Carbamoyl-L-aspartate + H+ in the cytosol. Dihydroorotase (EC 3.5.2.3), encoded by 749540.3.1543_6.peg.
- ATP + L-glutamine + H2O + UTP -> ADP + CTP + L-glutamate + 2 H+ + phosphate in the cytosol. CTP Synthase (Glutamine) (EC 6.3.4.2), encoded by 749540.3.1826_19.peg.
- (S)-dihydroorotate + Ubiquinone-8 -> Orotate + Ubiquinol-8 in the cytosol. dihydoorotic acid dehydrogenase (quinone8) (EC 1.3.5.2), encoded by 749540.3.140_7.peg.
- Orotate + 5-Phospho-alpha-D-ribose 1-diphosphate -> Orotidine 5-phosphate + Diphosphate in the cytosol. Orotidine-5-phosphate pyrophosphate phosphoribosyltransferase (EC 2.4.2.10), encoded by 749540.3.927_13.peg.
- H+ + Orotidine 5-phosphate -> CO2 + UMP in the cytosol. Orotidine-5-Phosphate Decarboxylase (EC 4.1.1.23), encoded by 749540.3.3599_14.peg.
- (S)-dihydroorotate + Menaquinone 8 -> Menaquinol 8 + Orotate in the cytosol. dihydroorotic acid (menaquinone-8) (EC 1.3.5.2), encoded by 749540.3.140_7.peg.
- ATP + Uridine -> ADP + H+ + UMP in the cytosol. Uridine Kinase (ATP:Uridine) (EC 2.7.1.213, 2.7.1.48), encoded by HMPREF9543_RS02390 or WP_001295424.1 or (HMPREF9543_RS13785 or WP_000808392.1).
- Cytidine + dCTP -> CMP + dCDP + H+ in the cytosol. cytidine kinase (dCTP:Cytidine) (EC 2.7.1.48), encoded by HMPREF9543_RS02390 or (WP_000808392.1 or HMPREF9543_RS13785).
- Cytidine + dUTP -> CMP + dUDP + H+ in the cytosol. cytidine kinase (dUTP:Cytidine) (EC 2.7.1.48), encoded by HMPREF9543_RS02390 or (WP_000808392.1 or HMPREF9543_RS13785).
- Cytidine + dATP -> CMP + dADP + H+ in the cytosol. cytidine kinase (dATP:Cytidine) (EC 2.7.1.48), encoded by HMPREF9543_RS02390 or (HMPREF9543_RS13785 or WP_000808392.1).
- Cytidine + dGTP -> CMP + dGDP + H+ in the cytosol. cytidine kinase (dGTP:Cytidine) (EC 2.7.1.48), encoded by HMPREF9543_RS02390 or (HMPREF9543_RS13785 or WP_000808392.1).
- Cytidine + dTTP -> CMP + dTDP + H+ in the cytosol. cytidine kinase (dTTP:Cytidine) (EC 2.7.1.48), encoded by HMPREF9543_RS02390 or (HMPREF9543_RS13785 or WP_000808392.1).
- GTP + Uridine -> GDP + H+ + UMP in the cytosol. uridine kinase (GTP:Uridine) (EC 2.7.1.48), encoded by HMPREF9543_RS02390 or WP_001295424.1 or (WP_000808392.1 or HMPREF9543_RS13785).
- ITP(3-) + Uridine -> H+ + IDP(3-) + UMP in the cytosol. uridine kinase (ITP:Uridine) (EC 2.7.1.48), encoded by HMPREF9543_RS02390 or WP_001295424.1 or (WP_000808392.1 or HMPREF9543_RS13785).
- Uridine + UTP -> H+ + UDP + UMP in the cytosol. uridine kinase (UTP:Uridine) (EC 2.7.1.48), encoded by HMPREF9543_RS02390 or (HMPREF9543_RS13785 or WP_000808392.1).
- dCTP + Uridine -> dCDP + H+ + UMP in the cytosol. uridine kinase (dCTP:Uridine) (EC 2.7.1.48), encoded by HMPREF9543_RS02390 or (HMPREF9543_RS13785 or WP_000808392.1).
- dUTP + Uridine -> dUDP + H+ + UMP in the cytosol. uridine kinase (dUTP:Uridine) (EC 2.7.1.48), encoded by HMPREF9543_RS02390 or (WP_000808392.1 or HMPREF9543_RS13785).
- dATP + Uridine -> dADP + H+ + UMP in the cytosol. uridine kinase (dATP:Uridine) (EC 2.7.1.48), encoded by HMPREF9543_RS02390 or (WP_000808392.1 or HMPREF9543_RS13785).
- dGTP + Uridine -> dGDP + H+ + UMP in the cytosol. uridine kinase (dGTP:Uridine) (EC 2.7.1.48), encoded by HMPREF9543_RS02390 or (WP_000808392.1 or HMPREF9543_RS13785).
- dTTP + Uridine -> dTDP + H+ + UMP in the cytosol. uridine kinase (dTTP:Uridine) (EC 2.7.1.48), encoded by HMPREF9543_RS02390 or (WP_000808392.1 or HMPREF9543_RS13785).
- alpha-D-Ribose 5-phosphate + uracil <-> H2O + Pseudouridine 5-phosphate in the cytosol. yUMP synthetase (EC 4.2.1.70), encoded by (HMPREF9543_RS04110 and HMPREF9543_RS15265) or ((HMPREF9543_RS16830 or WP_000846343.1) and HMPREF9543_RS00865 and HMPREF9543_RS18080 and HMPREF9543_RS05455 and (HMPREF9543_RS18790 or WP_000079100.1) and HMPREF9543_RS16590).